# Microbial metabolism in diverse environments - Sideroxydans sp. CL21
KEGG pathway side01120
Organism: Sideroxydans sp. CL21 (Prokaryotes > Bacteria > Pseudomonadota > Betaproteobacteria)
Genes are placed on KEGG's reference pathway by orthology. The organism may not use every step.
Class: Pathway map

Pentose phosphate pathway (Pentose phosphate cycle) (module M00004, partly present):
1) beta-D-Glucose 6-phosphate <=> D-Glucono-1,5-lactone 6-phosphate. beta-D-Glucose 6-phosphate + NADP+ <=> D-Glucono-1,5-lactone 6-phosphate + NADPH + H+ (R02736, EC 1.1.1.363, 1.1.1.49). Catalysed by glucose-6-phosphate 1-dehydrogenase: source:FIG (SIDCL21_3409). Alternatively: beta-D-Glucose 6-phosphate + NAD+ <=> D-Glucono-1,5-lactone 6-phosphate + NADH + H+ (R10907, EC 1.1.1.363). Catalysed by glucose-6-phosphate 1-dehydrogenase: source:FIG.
2) D-Glucono-1,5-lactone 6-phosphate <=> 6-Phospho-D-gluconate. Reaction R02035. No gene is listed for this step.
3) 6-Phospho-D-gluconate <=> D-Ribulose 5-phosphate. 6-Phospho-D-gluconate + NADP+ <=> D-Ribulose 5-phosphate + CO2 + NADPH + H+ (R01528, EC 1.1.1.44). Catalysed by 6-phosphogluconate dehydrogenase: source:FIG (SIDCL21_1340). Alternatively: 6-Phospho-D-gluconate + NAD+ <=> D-Ribulose 5-phosphate + CO2 + NADH + H+ (R10221, EC 1.1.1.343). Catalysed by 6-phosphogluconate dehydrogenase: source:FIG.
4) D-Ribulose 5-phosphate <=> D-Xylulose 5-phosphate (R01529, EC 5.1.3.1). Catalysed by ribulose-phosphate 3-epimerase: source:FIG (SIDCL21_0206).
5) From the product of step 3: D-Ribulose 5-phosphate <=> D-Ribose 5-phosphate. Reaction R01056. No gene is listed for this step.
6) D-Ribose 5-phosphate + D-Xylulose 5-phosphate <=> Sedoheptulose 7-phosphate + D-Glyceraldehyde 3-phosphate. Sedoheptulose 7-phosphate + D-Glyceraldehyde 3-phosphate <=> D-Ribose 5-phosphate + D-Xylulose 5-phosphate (R01641, EC 2.2.1.1). Catalysed by transketolase: source:FIG (SIDCL21_3424).
7) Sedoheptulose 7-phosphate + D-Glyceraldehyde 3-phosphate <=> D-Erythrose 4-phosphate + D-Fructose 6-phosphate. Reaction R08575. No gene is listed for this step.
8) D-Erythrose 4-phosphate + D-Xylulose 5-phosphate <=> D-Fructose 6-phosphate + D-Glyceraldehyde 3-phosphate. D-Fructose 6-phosphate + D-Glyceraldehyde 3-phosphate <=> D-Erythrose 4-phosphate + D-Xylulose 5-phosphate (R01067, EC 2.2.1.1). Catalysed by transketolase: source:FIG.
9) D-Fructose 6-phosphate <=> alpha-D-Glucose 6-phosphate. alpha-D-Glucose 6-phosphate <=> D-Fructose 6-phosphate (R13199, EC 5.3.1.9). Catalysed by glucose-6-phosphate isomerase: source:FIG (SIDCL21_1595).
10) alpha-D-Glucose 6-phosphate <=> beta-D-Glucose 6-phosphate (R02739, EC 5.3.1.9). Catalysed by glucose-6-phosphate isomerase: source:FIG.

Further reactions:
  Acetyl-CoA <=> Malonyl-CoA. ATP + Acetyl-CoA + HCO3- <=> ADP + Orthophosphate + Malonyl-CoA (R00742, EC 6.4.1.2). Catalysed by acetyl-CoA carboxylase, biotin carboxylase subunit: source:FIG (SIDCL21_0101); acetyl-CoA carboxylase biotin carboxyl carrier protein: source:FIG (SIDCL21_0102).
  Succinate <=> Fumarate. Quinone + Succinate <=> Hydroquinone + Fumarate (R02164, EC 1.3.5.1). Catalysed by succinate dehydrogenase membrane anchor subunit: source:FIG (SIDCL21_2068).
  2-Hydroxymuconate <=> gamma-Oxalocrotonate (R03966, EC 5.3.2.6). Catalysed by 4-oxalocrotonate tautomerase: source:FIG (SIDCL21_0032), source:FIG (SIDCL21_1252).
  2-Hydroxy-5-methyl-cis,cis-muconate <=> 2-Oxo-5-methyl-cis-muconate (R05389, EC 5.3.2.6). Catalysed by 4-oxalocrotonate tautomerase: source:FIG.
  Pyruvate <=> Phosphoenolpyruvate. ATP + Pyruvate + H2O <=> AMP + Phosphoenolpyruvate + Orthophosphate (R00199, EC 2.7.9.2). Catalysed by pyruvate, water dikinase: source:FIG (SIDCL21_0564).
  Succinate <=> Succinyl-CoA. ATP + Succinate + CoA <=> ADP + Orthophosphate + Succinyl-CoA (R00405, EC 6.2.1.5). Catalysed by succinyl-CoA synthetase beta subunit: source:FIG (SIDCL21_3118).
  2-Oxoglutarate <=> L-Glutamate. L-Glutamate + NADP+ + H2O <=> 2-Oxoglutarate + Ammonia + NADPH + H+ (R00248, EC 1.4.1.13). Catalysed by glutamate synthase (NADPH) large chain: source:FIG (SIDCL21_3592).
  CO2 + D-Ribulose 1,5-bisphosphate <=> 3-Phospho-D-glycerate. D-Ribulose 1,5-bisphosphate + CO2 + H2O <=> 2 3-Phospho-D-glycerate (R00024, EC 4.1.1.39). Catalysed by ribulose-bisphosphate carboxylase small chain: source:FIG (SIDCL21_2618).
  D-Glyceraldehyde 3-phosphate <=> Glycerone phosphate (R01015, EC 5.3.1.1). Catalysed by triosephosphate isomerase (TIM): source:FIG (SIDCL21_2428).
  D-Ribulose 5-phosphate <=> D-Ribulose 1,5-bisphosphate. ATP + D-Ribulose 5-phosphate <=> ADP + D-Ribulose 1,5-bisphosphate (R01523, EC 2.7.1.19). Catalysed by phosphoribulokinase: source:FIG (SIDCL21_0611).
  L-Serine <=> Hydroxypyruvate. L-Serine + Glyoxylate <=> Hydroxypyruvate + Glycine (R00588, EC 2.6.1.45). Catalysed by alanine-glyoxylate transaminase / serine-glyoxylate transaminase / serine-pyruvate transaminase: source:FIG (SIDCL21_0763).
  Hydroxypyruvate <=> D-Glycerate. D-Glycerate + NAD+ <=> Hydroxypyruvate + NADH + H+ (R01388, EC 1.1.1.29). Catalysed by glycerate dehydrogenase: source:FIG (SIDCL21_0779).
  D-Glycerate <=> 2-Phospho-D-glycerate. D-Glycerate + ATP <=> 2-Phospho-D-glycerate + ADP (R08572, EC 2.7.1.165). Catalysed by glycerate 2-kinase: source:FIG (SIDCL21_0762).
  trans-Cinnamate <=> cis-3-(3-Carboxyethenyl)-3,5-cyclohexadiene-1,2-diol. trans-Cinnamate + Oxygen + NADH + H+ <=> cis-3-(3-Carboxyethenyl)-3,5-cyclohexadiene-1,2-diol + NAD+ (R06783, EC 1.14.12.19). Catalysed by 3-phenylpropionate/trans-cinnamate dioxygenase ferredoxin reductase component: source:FIG (SIDCL21_0681).
  Acetate <=> Acetyl phosphate. ATP + Acetate <=> ADP + Acetyl phosphate (R00315, EC 2.7.2.1). Catalysed by acetate kinase: source:FIG (SIDCL21_0185).
  5,10-Methylenetetrahydrofolate <=> 5-Methyltetrahydrofolate. 5-Methyltetrahydrofolate + NAD+ <=> 5,10-Methylenetetrahydrofolate + NADH + H+ (R07168, EC 1.5.1.54). Catalysed by methylenetetrahydrofolate reductase (NADH): source:FIG (SIDCL21_0143).
  Sulfate <=> Adenylyl sulfate. ATP + Sulfate <=> Diphosphate + Adenylyl sulfate (R00529, EC 2.7.7.4). Catalysed by sulfate adenylyltransferase subunit 2: source:FIG (SIDCL21_2464).
  3'-Phosphoadenylyl sulfate <=> Sulfite. Thioredoxin + 3'-Phosphoadenylyl sulfate <=> Thioredoxin disulfide + Sulfite + Adenosine 3',5'-bisphosphate (R02021, EC 1.8.4.8). Catalysed by phosphoadenosine phosphosulfate reductase: source:FIG (SIDCL21_2465).
  Sulfite <=> Protein-trisulfide. Protein-trisulfide + NAD+ + 3 H2O <=> Protein dithiol + Sulfite + NADH + H+ (R00861, EC 1.8.1.22). Catalysed by dissimilatory sulfite reductase beta subunit: source:FIG (SIDCL21_1734).
  Protein-trisulfide <=> Hydrogen sulfide. Hydrogen sulfide + Protein dithiol + 2 p-Benzoquinone <=> Protein-trisulfide + 2 Hydroquinone (R13227, EC 1.8.5.10). Catalysed by [DsrC]-trisulfide reductase subunit O: source:FIG (SIDCL21_1743).
  3-(Methylthio)propanoyl-CoA <=> 3-(Methylthio)acryloyl-CoA. 3-(Methylthio)propanoyl-CoA + Acceptor <=> 3-(Methylthio)acryloyl-CoA + Reduced acceptor (R11130, EC 1.3.99.41). Catalysed by 3-(methylsulfanyl)propanoyl-CoA dehydrogenase: source:FIG (SIDCL21_1660).
  Nitrite <=> Ammonia. Ammonia + 3 NAD+ + 2 H2O <=> Nitrite + 3 NADH + 3 H+ (R00787, EC 1.7.1.4). Catalysed by nitrite reductase [NAD(P)H] large subunit: source:FIG (SIDCL21_2231).
  Nitrite <=> Ammonia. Ammonia + 3 NADP+ + 2 H2O <=> Nitrite + 3 NADPH + 3 H+ (R00789, EC 1.7.1.4). Catalysed by nitrite reductase [NAD(P)H] large subunit: source:FIG.
  Acetylene <=> Ethylene. Acetylene + Reduced ferredoxin + 2 H+ + ATP + H2O <=> Ethylene + Oxidized ferredoxin + ADP + Orthophosphate (R05496, EC 1.18.6.1). Catalysed by nitrogenase molybdenum-iron protein beta chain: source:FIG (SIDCL21_2692).
  Glycolate <=> Glyoxylate. Glycolate + Oxygen <=> Glyoxylate + Hydrogen peroxide (R00475, EC 1.1.3.15). Catalysed by glycolate dehydrogenase iron-sulfur subunit: source:FIG (SIDCL21_0783).
  Glycolate <=> Glyoxylate. Glycolate + Acceptor <=> Glyoxylate + Reduced acceptor (R00476, EC 1.1.99.14). Catalysed by glycolate dehydrogenase iron-sulfur subunit: source:FIG.
  Glycolate <=> Glyoxylate. Glycolate + NAD+ <=> Glyoxylate + NADH + H+ (R00717, EC 1.1.1.29). Catalysed by glycerate dehydrogenase: source:FIG.
  (S)-Malate <=> Glyoxylate. (S)-Malate + CoA <=> Acetyl-CoA + H2O + Glyoxylate (R00472, EC 2.3.3.9). Catalysed by malate synthase: source:FIG (SIDCL21_0780).
  Pyruvate <=> Acetyl-CoA. Pyruvate + CoA + NAD+ <=> Acetyl-CoA + CO2 + NADH + H+ (R00209, EC 1.2.1.104). Catalysed by pyruvate dehydrogenase E1 component: source:FIG (SIDCL21_3459); dihydrolipoyl dehydrogenase: source:FIG (SIDCL21_0535); pyruvate dehydrogenase E2 component (dihydrolipoyllysine-residue acetyltransferase): source:FIG (SIDCL21_3460).
  L-Glutamate <=> L-Glutamine. 2 L-Glutamate + NADP+ <=> L-Glutamine + 2-Oxoglutarate + NADPH + H+ (R00114, EC 1.4.1.13). Catalysed by glutamate synthase (NADPH) large chain: source:FIG.
  2-Oxoglutarate <=> Succinyl-CoA. 2-Oxoglutarate + CoA + NAD+ <=> Succinyl-CoA + CO2 + NADH + H+ (R08549, EC 1.2.1.105). Catalysed by 2-oxoglutarate dehydrogenase E1 component: source:FIG (SIDCL21_2063); dihydrolipoyl dehydrogenase: source:FIG.
  L-Glutamate <=> L-Glutamyl-tRNA(Glu). tRNA(Glu) + L-Glutamate + ATP <=> L-Glutamyl-tRNA(Glu) + Diphosphate + AMP (R05578, EC 6.1.1.17). Catalysed by glutamyl-tRNA synthetase: source:FIG (SIDCL21_1764).
  3-Phospho-D-glycerate <=> 3-Phosphonooxypyruvate. 3-Phospho-D-glycerate + NAD+ <=> 3-Phosphonooxypyruvate + NADH + H+ (R01513, EC 1.1.1.95). Catalysed by D-3-phosphoglycerate dehydrogenase / 2-oxoglutarate reductase: source:FIG (SIDCL21_1298).
  D-Lysine <=> 6-Amino-2-oxohexanoate. D-Lysine + 2-Oxo acid <=> 6-Amino-2-oxohexanoate + D-Amino acid (R02851, EC 2.6.1.21). Catalysed by D-alanine transaminase: source:FIG (SIDCL21_2868).
  alpha-D-Glucose 6-phosphate <=> beta-D-Fructose 6-phosphate (R02740, EC 5.3.1.9). Catalysed by glucose-6-phosphate isomerase: source:FIG.
  Formate <=> CO2. Formate + NAD+ <=> H+ + CO2 + NADH (R00519, EC 1.17.1.9). Catalysed by formate dehydrogenase subunit gamma: source:FIG (SIDCL21_0232).
  Ammonia <=> L-Glutamine. ATP + L-Glutamate + Ammonia <=> ADP + Orthophosphate + L-Glutamine (R00253, EC 6.3.1.2). Catalysed by glutamine synthetase: source:FIG (SIDCL21_3573).
  Nitrogen <=> Ammonia. 16 ATP + Nitrogen + 8 Reduced ferredoxin + 8 H+ + 16 H2O <=> 16 Orthophosphate + 16 ADP + 8 Oxidized ferredoxin + 2 Ammonia + Hydrogen (R05185, EC 1.18.6.1). Catalysed by nitrogenase molybdenum-iron protein beta chain: source:FIG.
  Trithionate <=> HSO3-. Trithionate + HO- + NAD+ + 2 H2O <=> 3 HSO3- + NADH + H+ (R00295, EC 1.8.1.22). Catalysed by dissimilatory sulfite reductase beta subunit: source:FIG.
  O-Phospho-L-serine <=> L-Serine. O-Phospho-L-serine + H2O <=> L-Serine + Orthophosphate (R00582, EC 3.1.3.3). Catalysed by phosphoserine phosphatase: source:FIG (SIDCL21_0735).
  D-Glucose 1-phosphate <=> alpha-D-Glucose 6-phosphate (R00959, EC 5.4.2.2). Catalysed by phosphomannomutase / phosphoglucomutase: source:FIG (SIDCL21_2270).
  Cholesterol <=> Cholest-4-en-3-one. Cholesterol + Oxygen <=> Cholest-4-en-3-one + Hydrogen peroxide (R01459, EC 1.1.3.6). Catalysed by cholesterol oxidase: source:FIG (SIDCL21_1920).
  L-Homoserine <=> O-Phospho-L-homoserine. ATP + L-Homoserine <=> ADP + O-Phospho-L-homoserine (R01771, EC 2.7.1.39). Catalysed by homoserine kinase type II: source:FIG (SIDCL21_0116).
  O-Phospho-L-homoserine <=> L-Threonine. O-Phospho-L-homoserine + H2O <=> L-Threonine + Orthophosphate (R01466, EC 4.2.3.1). Catalysed by threonine synthase: source:FIG (SIDCL21_0760).
  L-Homoserine <=> L-Aspartate 4-semialdehyde. L-Homoserine + NAD+ <=> L-Aspartate 4-semialdehyde + NADH + H+ (R01773, EC 1.1.1.3). Catalysed by homoserine dehydrogenase: source:FIG (SIDCL21_0759).
  L-Homoserine <=> L-Aspartate 4-semialdehyde. L-Homoserine + NADP+ <=> L-Aspartate 4-semialdehyde + NADPH + H+ (R01775, EC 1.1.1.3). Catalysed by homoserine dehydrogenase: source:FIG.
  2,3,4,5-Tetrahydrodipicolinate <=> (2S,4S)-4-Hydroxy-2,3,4,5-tetrahydrodipicolinate. 2,3,4,5-Tetrahydrodipicolinate + NAD+ + H2O <=> (2S,4S)-4-Hydroxy-2,3,4,5-tetrahydrodipicolinate + NADH + H+ (R04198, EC 1.17.1.8). Catalysed by 4-hydroxy-tetrahydrodipicolinate reductase: source:FIG (SIDCL21_2450).
  2,3,4,5-Tetrahydrodipicolinate <=> (2S,4S)-4-Hydroxy-2,3,4,5-tetrahydrodipicolinate. 2,3,4,5-Tetrahydrodipicolinate + NADP+ + H2O <=> (2S,4S)-4-Hydroxy-2,3,4,5-tetrahydrodipicolinate + NADPH + H+ (R04199, EC 1.17.1.8). Catalysed by 4-hydroxy-tetrahydrodipicolinate reductase: source:FIG.
  2,3,4,5-Tetrahydrodipicolinate <=> N-Succinyl-2-L-amino-6-oxoheptanedioate. Succinyl-CoA + 2,3,4,5-Tetrahydrodipicolinate + H2O <=> CoA + N-Succinyl-2-L-amino-6-oxoheptanedioate (R04365, EC 2.3.1.117). Catalysed by 2,3,4,5-tetrahydropyridine-2,6-dicarboxylate N-succinyltransferase: source:FIG (SIDCL21_1494).
  N-Succinyl-LL-2,6-diaminoheptanedioate <=> N-Succinyl-2-L-amino-6-oxoheptanedioate. N-Succinyl-LL-2,6-diaminoheptanedioate + 2-Oxoglutarate <=> N-Succinyl-2-L-amino-6-oxoheptanedioate + L-Glutamate (R04475, EC 2.6.1.17). Catalysed by acetylornithine/N-succinyldiaminopimelate aminotransferase: source:FIG (SIDCL21_2474).
  Chloroacetic acid <=> Glycolate. Chloroacetic acid + H2O <=> Glycolate + Hydrochloric acid (R05287, EC 3.8.1.2). Catalysed by 2-haloacid dehalogenase: source:FIG (SIDCL21_0384).
  Phenylpropanoate <=> cis-3-(Carboxy-ethyl)-3,5-cyclo-hexadiene-1,2-diol. Phenylpropanoate + Oxygen + NADH + H+ <=> cis-3-(Carboxy-ethyl)-3,5-cyclo-hexadiene-1,2-diol + NAD+ (R06782, EC 1.14.12.19). Catalysed by 3-phenylpropionate/trans-cinnamate dioxygenase ferredoxin reductase component: source:FIG.
  Lactoyl-CoA <=> (S)-Lactate. Lactoyl-CoA + Acetate <=> (S)-Lactate + Acetyl-CoA (R05508, EC 2.8.3.1). Catalysed by propionate CoA-transferase: source:FIG (SIDCL21_2049).
  Trinitrotoluene <=> 4-Hydroxylamino-2,6-dinitrotoluene. Trinitrotoluene + 2 NADPH + 2 H+ <=> 4-Hydroxylamino-2,6-dinitrotoluene + 2 NADP+ + H2O (R08014, EC 1.-.-.-). Catalysed by N-ethylmaleimide reductase: source:FIG (SIDCL21_1278).
  2,4-Diamino-6-nitrotoluene <=> 2,4-Diamino-6-hydroxylaminotoluene (R08034, EC 1.12.99.6). Catalysed by hydrogenase large subunit: source:FIG (SIDCL21_0636); hydrogenase small subunit: source:FIG (SIDCL21_1158).
  2,4-Diamino-6-hydroxylaminotoluene <=> 2,4,6-Triaminotoluene (R08035, EC 1.8.1.22). Catalysed by dissimilatory sulfite reductase beta subunit: source:FIG.
  Trinitrotoluene <=> 4-Hydroxylamino-2,6-dinitrotoluene. Trinitrotoluene + 2 NADH + 2 H+ <=> 4-Hydroxylamino-2,6-dinitrotoluene + 2 NAD+ + H2O (R08017, EC 1.-.-.-). Catalysed by N-ethylmaleimide reductase: source:FIG.
  Trinitrotoluene <=> 2-Hydroxylamino-4,6-dinitrotoluene. Trinitrotoluene + 2 NADH + 2 H+ <=> 2-Hydroxylamino-4,6-dinitrotoluene + 2 NAD+ + H2O (R08042, EC 1.-.-.-). Catalysed by N-ethylmaleimide reductase: source:FIG.
  Links (R)-(+)-Citronellal and Citronellate. (R)-(+)-Citronellal + NAD+ + H2O <=> Citronellate + NADH + H+ (R08087, EC 1.2.1.-). Catalysed by citronellol/citronellal dehydrogenase: source:FIG (SIDCL21_1662).
  Links (S)-(-)-Citronellal and Citronellate. (S)-(-)-Citronellal + NAD+ + H2O <=> Citronellate + NADH + H+ (R08096, EC 1.2.1.-). Catalysed by citronellol/citronellal dehydrogenase: source:FIG.
  Links beta-Citronellol and (R)-(+)-Citronellal. beta-Citronellol + NAD+ <=> (R)-(+)-Citronellal + NADH + H+ (R10125, EC 1.1.1.-). Catalysed by citronellol/citronellal dehydrogenase: source:FIG.
  Links (-)-Citronellol and (S)-(-)-Citronellal. (-)-Citronellol + NAD+ <=> (S)-(-)-Citronellal + NADH + H+ (R10126, EC 1.1.1.-). Catalysed by citronellol/citronellal dehydrogenase: source:FIG.
  Oxamate <=> Ammonia + Oxalate. Oxamate + H2O <=> Oxalate + Ammonia (R11617, EC 3.5.1.126). Catalysed by oxamate amidohydrolase: source:FIG (SIDCL21_2550).

Other genes on the map:
  source:FIG (SIDCL21_1150): ID:fig|6666666.470149.peg.1150 [K03417; EC 4.1.3.30]
